# Degradation of aromatic compounds - Roseovarius faecimaris
KEGG pathway rom01220
Organism: Roseovarius faecimaris (Prokaryotes > Bacteria > Alphaproteobacteria > Roseovarius)
Derived from the reference map by orthology, which does not show that the pathway is active here.
Class: Pathway map

Microorganisms are known to be capable of degrading diverse chemical substances including man-made chemicals in the environment that are mostly aromatic compounds. This diagram illustrates combination patterns of reaction modules for biodegradation of aromatic compounds, consisting of three main types of ring dihydroxylation modules, followed by meta- or ortho-cleavage modules, together with an optional preprocessing module for converting methyl group to carboxyl group on the aromatic ring.

Reactions
  Catechol => 2-Hydroxymuconate semialdehyde. Catechol + Oxygen <=> 2-Hydroxymuconate semialdehyde (R00816, EC 1.13.11.2). Catalysed by catechol 2,3-dioxygenase: EI983_03140.
  2-Hydroxymuconate <=> gamma-Oxalocrotonate (R03966, EC 5.3.2.6). Catalysed by 4-oxalocrotonate tautomerase: EI983_03540.
  4-Methylcatechol => 2-Hydroxy-5-methyl-cis,cis-muconic semialdehyde. 4-Methylcatechol + Oxygen <=> 2-Hydroxy-5-methyl-cis,cis-muconic semialdehyde (R05295, EC 1.13.11.2). Catalysed by catechol 2,3-dioxygenase: EI983_03140.
  2-Hydroxy-5-methyl-cis,cis-muconate <=> 2-Oxo-5-methyl-cis-muconate (R05389, EC 5.3.2.6). Catalysed by 4-oxalocrotonate tautomerase: EI983_03540.
  trans-Cinnamate => cis-3-(3-Carboxyethenyl)-3,5-cyclohexadiene-1,2-diol. trans-Cinnamate + Oxygen + NADH + H+ <=> cis-3-(3-Carboxyethenyl)-3,5-cyclohexadiene-1,2-diol + NAD+ (R06783, EC 1.14.12.19). Catalysed by 3-phenylpropionate/trans-cinnamate dioxygenase ferredoxin reductase component: EI983_15265.
  5-Carboxymethyl-2-hydroxymuconate <=> 5-Carboxy-2-oxohept-3-enedioate (R04379, EC 5.3.3.10). Catalysed by 5-carboxymethyl-2-hydroxymuconate isomerase: EI983_00490.
  2-Oxo-2,3-dihydrofuran-5-acetate => 3-Oxoadipate. 2-Oxo-2,3-dihydrofuran-5-acetate + H2O <=> 3-Oxoadipate (R02991, EC 3.1.1.24). Catalysed by 3-oxoadipate enol-lactonase: EI983_03545, EI983_11670.
  2-Carboxy-2,5-dihydro-5-oxofuran-2-acetate => 2-Oxo-2,3-dihydrofuran-5-acetate. 2-Carboxy-2,5-dihydro-5-oxofuran-2-acetate <=> 2-Oxo-2,3-dihydrofuran-5-acetate + CO2 (R03470, EC 4.1.1.44). Catalysed by 4-carboxymuconolactone decarboxylase: EI983_06865, EI983_11200.
  2,3-Dihydroxytoluene => 2-Hydroxy-6-keto-2,4-heptadienoate. 2,3-Dihydroxytoluene + Oxygen <=> 2-Hydroxy-6-keto-2,4-heptadienoate (R04089, EC 1.13.11.2). Catalysed by catechol 2,3-dioxygenase: EI983_03140.
  epsilon-Caprolactone => 6-Hydroxyhexanoic acid. epsilon-Caprolactone + H2O <=> 6-Hydroxyhexanoic acid (R03751, EC 3.1.1.83). Catalysed by epsilon-lactone hydrolase: EI983_03110, EI983_14370.
  3-Vinylcatechol => 2-Hydroxy-6-oxoocta-2,4,7-trienoate. 3-Vinylcatechol + Oxygen <=> 2-Hydroxy-6-oxoocta-2,4,7-trienoate (R05404, EC 1.13.11.2). Catalysed by catechol 2,3-dioxygenase: EI983_03140.
  (4R,7R)-4-Isopropenyl-7-methyl-2-oxo-oxepanone => (3R)-6-Hydroxy-3-isopropenyl-heptanoate. (4R,7R)-4-Isopropenyl-7-methyl-2-oxo-oxepanone + H2O <=> (3R)-6-Hydroxy-3-isopropenyl-heptanoate (R06390, EC 3.1.1.83). Catalysed by epsilon-lactone hydrolase: EI983_03110, EI983_14370.
  Phenylpropanoate => cis-3-(Carboxy-ethyl)-3,5-cyclo-hexadiene-1,2-diol. Phenylpropanoate + Oxygen + NADH + H+ <=> cis-3-(Carboxy-ethyl)-3,5-cyclo-hexadiene-1,2-diol + NAD+ (R06782, EC 1.14.12.19). Catalysed by 3-phenylpropionate/trans-cinnamate dioxygenase ferredoxin reductase component: EI983_15265.
  1-Hydroxymethylnaphthalene => 1-Naphthaldehyde. 1-Hydroxymethylnaphthalene + NAD+ <=> 1-Naphthaldehyde + NADH + H+ (R06917, EC 1.1.1.1). Catalysed by S-(hydroxymethyl)glutathione dehydrogenase / alcohol dehydrogenase: EI983_15560.
  (2-Naphthyl)methanol => 2-Naphthaldehyde. (2-Naphthyl)methanol + NAD+ <=> 2-Naphthaldehyde + NADH + H+ (R06927, EC 1.1.1.1). Catalysed by S-(hydroxymethyl)glutathione dehydrogenase / alcohol dehydrogenase: EI983_15560.
